MetaCyc:pentose phosphate pathway (non-oxidative branch) I in Arabidopsis thaliana
Subsystem of Model Exported from COBRA Toolbox (emilpaulitz/PCM), a genome-scale metabolic model of Arabidopsis thaliana. It holds 8 reactions and 4 genes.

1. D-Fructose 6-phosphate:D-glyceraldehyde-3-phosphate glycolaldehyde transferase, EC 2.2.1.1
   D-Fructose 6-phosphate + Glyceraldehyde 3-phosphate + 0.0020813 prot_F4IW47 → 2 H+, proton + Xylulose 5-phosphate + Erythrose 4-phosphate  (chloroplast)
   Genes: AT2G45290

2. D-Fructose 6-phosphate:D-glyceraldehyde-3-phosphate glycolaldehyde transferase (reversible), EC 2.2.1.1
   2 H+, proton + Xylulose 5-phosphate + Erythrose 4-phosphate + 0.20813 prot_F4IW47 → D-Fructose 6-phosphate + Glyceraldehyde 3-phosphate  (chloroplast)
   Genes: AT2G45290

3. D-Fructose 6-phosphate:D-glyceraldehyde-3-phosphate glycolaldehyde transferase, EC 2.2.1.1
   D-Fructose 6-phosphate + Glyceraldehyde 3-phosphate + 0.20825 prot_Q8RWV0 → 2 H+, proton + Xylulose 5-phosphate + Erythrose 4-phosphate  (chloroplast)
   Genes: AT3G60750

4. D-Fructose 6-phosphate:D-glyceraldehyde-3-phosphate glycolaldehyde transferase (reversible), EC 2.2.1.1
   2 H+, proton + Xylulose 5-phosphate + Erythrose 4-phosphate + 0.20825 prot_Q8RWV0 → D-Fructose 6-phosphate + Glyceraldehyde 3-phosphate  (chloroplast)
   Genes: AT3G60750

5. sedoheptulose-7-phosphate:D-glyceraldehyde-3-phosphate glyceronetransferase (reversible), EC 2.2.1.2
   D-Fructose 6-phosphate + Erythrose 4-phosphate + 0.594158 prot_Q9LYR4 → 2 H+, proton + Glyceraldehyde 3-phosphate + Sedoheptulose 7-phosphate  (chloroplast)
   Genes: TRA2

6. sedoheptulose-7-phosphate:D-glyceraldehyde-3-phosphate glyceronetransferase, EC 2.2.1.2
   2 H+, proton + Glyceraldehyde 3-phosphate + Sedoheptulose 7-phosphate + 0.0101921 prot_Q9LYR4 → D-Fructose 6-phosphate + Erythrose 4-phosphate  (chloroplast)
   Genes: TRA2

7. D-Ribulose-5-phosphate 3-epimerase (reversible), EC 5.1.3.1
   Xylulose 5-phosphate + 0.00117406 prot_Q9SAU2 → Ribulose 5-phosphate  (chloroplast)
   Genes: RPE

8. D-Ribulose-5-phosphate 3-epimerase, EC 5.1.3.1
   Ribulose 5-phosphate + 0.00117406 prot_Q9SAU2 → Xylulose 5-phosphate  (chloroplast)
   Genes: RPE

Genes: AT2G45290, AT3G60750, RPE, TRA2